One subsystem of AGORA2 Streptococcus agalactiae GD201008 001, a genome-scale metabolic model of Streptococcus agalactiae GD201008 001, version 2.01: 10 reactions and 18 genes.

- 2-Hydroxybutyrate + NAD+ <-> 2-Oxobutanoate + H+ + NADH in the cytosol. 2-Hydroxybutyrate:NAD+ Oxidoreductase (EC 1.1.1.27), encoded by A964_RS00890 or A964_RS04940 or QOR44_RS04470 or WP_000197055.1.
- 2-Oxobutanoate + CoA -> Formate + Propanoyl-CoA in the cytosol. 2-Oxobutanoate formate lyase (EC 2.3.1.54), encoded by A964_RS08365 or A964_RS01980.
- choloyl-CoA(4-) + Propanoyl-CoA <-> 3alpha,7alpha,12alpha-trihydroxy-24-oxo-5beta-cholestan-26-oyl-CoA(4-) + CoA in the cytosol. Propanoyl-CoA:acetyl-CoA C-acyltransferase, encoded by WP_000136503.1.
- phosphate + Propanoyl-CoA -> CoA + Propanoyl phosphate in the cytosol. Phosphate acetyltransferase (EC 2.3.1.8), encoded by A964_RS05560 or WP_032455489.1.
- ADP + Propanoyl phosphate <-> ATP + Propionate in the cytosol. Propionate kinase (EC 2.7.2.1), encoded by WP_000047534.1 or A964_RS01145.
- (S)-methylmalonyl-CoA(5-) + Pyruvate <-> Oxaloacetate + Propanoyl-CoA in the cytosol. S 2 Methyl 3 oxopropanoyl CoA pyruvate carboxyltransferase, encoded by WP_001016473.1 or A964_RS05340.
- Malonyl-CoA + Pyruvate <-> Acetyl-CoA + Oxaloacetate in the cytosol. Malonyl CoA pyruvate carboxytransferase, encoded by A964_RS05340 or WP_001016473.1.
- Acetoacetate + ATP + CoA -> Acetoacetyl-CoA + AMP + Diphosphate in the cytosol. Acetoacetyl Coenzyme A:Acetate Coa-Transferase (EC 6.2.1.16), encoded by (QOR44_RS02590 or A964_RS02810) and unknown gene.
- ATP + H+ + Isobutyrate, 2-Methylpropanoate <-> 2-Methylpropanoyl phosphate + ADP in the cytosol. ATP:branched-chain-fatty-acid 1-phosphotransferase, encoded by QOR44_RS01920.
- CoA + 3-oxopropanoate + NADP+ <-> H+ + Malonyl-CoA + NADPH in the cytosol. 3-Oxopropanoate:NADP+ oxidoreductase (decarboxylating, CoA-acetylating), encoded by A964_RS05375 or WP_000542450.1.

Subsystem: Propanoate metabolism